PWY-8440 in an organism or community that the file does not name
Subsystem of SRR22360818_bin.16 (ParkinsonLab/Chicken_microbiome), a genome-scale metabolic model of an organism or community that the file does not name. It holds 11 reactions and 2 genes.

- Phosphate + Adenosine <-> Adenine + Ribose 1-phosphate in the cytosol. Adenosine:phosphate alpha-D-ribosyltransferase (EC 2.4.2.1), encoded by k141_50607_15766_16470.
- Phosphate + Deoxyadenosine <-> Adenine + deoxyribose-1-phosphate in the cytosol. Deoxyadenosine:orthophosphate ribosyltransferase (EC 2.4.2.1), encoded by k141_50607_15766_16470.
- Phosphate + Deoxyguanosine <-> Guanine + deoxyribose-1-phosphate in the cytosol. Deoxyguanosine:orthophosphate ribosyltransferase (EC 2.4.2.2, 2.4.2.4), encoded by k141_4184_57_782 or k141_50607_15766_16470.
- Phosphate + Guanosine <-> Guanine + Ribose 1-phosphate in the cytosol. guanosine:phosphate alpha-D-ribosyltransferase (EC 2.4.2.1), encoded by k141_50607_15766_16470.
- Phosphate + Inosine <-> HYXN + Ribose 1-phosphate in the cytosol. inosine:phosphate alpha-D-ribosyltransferase (EC 2.4.2.1), encoded by k141_50607_15766_16470.
- Phosphate + Deoxyinosine <-> HYXN + deoxyribose-1-phosphate in the cytosol. Deoxyinosine:orthophosphate ribosyltransferase (EC 2.4.2.2, 2.4.2.4), encoded by k141_4184_57_782 or k141_50607_15766_16470.
- Phosphate + Deoxyuridine <-> Uracil + deoxyribose-1-phosphate in the cytosol. deoxyuridine:orthophosphate 2-deoxy-D-ribosyltransferase (EC 2.4.2.2, 2.4.2.4), encoded by k141_4184_57_782 or k141_50607_15766_16470.
- Phosphate + Nebularine <-> Ribose 1-phosphate + Purine in the cytosol. purine-nucleoside:phosphate ribosyltransferase (EC 2.4.2.1), encoded by k141_50607_15766_16470.
- Phosphate + N-Ribosylnicotinamide -> H+ + Nicotinamide + Ribose 1-phosphate in the cytosol. N-Ribosylnicotinamide:orthophosphate ribosyltransferase (EC 2.4.2.1), encoded by k141_50607_15766_16470.
- Phosphate + Nicotinate D-ribonucleoside -> H+ + Ribose 1-phosphate + Niacin in the cytosol. Nicotinate D-ribonucleoside:orthophosphate ribosyltransferase (EC 2.4.2.1), encoded by k141_50607_15766_16470.
- Phosphate + Xanthosine -> Ribose 1-phosphate + XAN in the cytosol. Xanthosine:orthophosphate ribosyltransferase (EC 2.4.2.1), encoded by k141_50607_15766_16470.

Genes: k141_50607_15766_16470, k141_4184_57_782